Vitamins and Cofactor Biosynthesis in Agrobacterium rhizogenes OK036
Subsystem of EMBL GEMs Agrobacterium rhizogenes OK036, a genome-scale metabolic model of Agrobacterium rhizogenes OK036. It holds 8 reactions and 6 genes.
The model file names no subsystems; reactions are grouped by the subsystem or pathway that their identifiers have in BiGG, VMH, KEGG or MetaCyc, so a group may be only a fragment of its pathway.

1. Acyl Carrier Protein Synthase, EC 3.6.1.-
   Coenzyme A + H2O -> 2 H+ + Pantetheine 4'-phosphate + Adenosine 3',5'-bisphosphate  (cytosol)
   Genes: WP_034476658.1

2. Hydroxymethylpyrimidine kinase (CTP)
   4-Amino-5-hydroxymethyl-2-methylpyrimidine + CTP -> 4-Amino-2-methyl-5-phosphomethylpyrimidine + CDP + H+  (cytosol)
   Genes: WP_034483457.1

3. Hydroxymethylpyrimidine kinase (UTP)
   4-Amino-5-hydroxymethyl-2-methylpyrimidine + UTP -> 4-Amino-2-methyl-5-phosphomethylpyrimidine + H+ + UDP  (cytosol)
   Genes: WP_034483457.1

4. Hydroxymethylpyrimidine kinase (GTP)
   4-Amino-5-hydroxymethyl-2-methylpyrimidine + GTP -> 4-Amino-2-methyl-5-phosphomethylpyrimidine + GDP + H+  (cytosol)
   Genes: WP_034483457.1

5. 5,10-methylenetetrahydrofolate reductase (FADH2), EC 1.7.99.5
   Flavin adenine dinucleotide reduced + H+ + 5,10-Methylenetetrahydrofolate -> 5-Methyltetrahydrofolate + Flavin adenine dinucleotide oxidized  (cytosol)
   Genes: WP_034477192.1

6. Phosphopantothenate-cysteine ligase, EC 6.3.2.5
   D-4'-Phosphopantothenate + CTP + L-Cysteine -> N-((R)-4-Phosphopantothenoyl)-L-cysteine + CDP + H+ + Phosphate  (cytosol)
   Genes: WP_034489004.1

7. Oxygen Independent coproporphyrinogen-III oxidase
   2 S-Adenosyl-L-methionine + Coproporphyrinogen III + 2 Nicotinamide adenine dinucleotide phosphate - reduced + 2 Ferredoxin (oxidized form 4:2) -> 2 CO2 + 2 5'-Deoxyadenosine + 2 H+ + 2 L-Methionine + 2 Nicotinamide adenine dinucleotide phosphate + Protoporphyrinogen IX + 2 Ferredoxin (reduced form 4:2)  (cytosol)
   Genes: WP_080740441.1

8. 2C-methyl-D-erythritol 2,4 cyclodiphosphate dehydratase
   2-C-methyl-D-erythritol 2,4-cyclodiphosphate + H+ + Ferredoxin (reduced form 4:2) -> 1-hydroxy-2-methyl-2-(E)-butenyl 4-diphosphate + H2O + Ferredoxin (oxidized form 4:2)  (cytosol)
   Genes: WP_034481448.1

Genes: WP_034476658.1, WP_080740441.1, WP_034483457.1, WP_034481448.1, WP_034477192.1, WP_034489004.1